EMBL GEMs Pseudomonas monteilii USDA ARS USMARC 56711: Fatty Acid Degradation
Organism: Pseudomonas monteilii USDA ARS USMARC 56711
3 reactions and 2 genes.
The model file names no subsystems; reactions are grouped by the subsystem or pathway that their identifiers have in BiGG, VMH, KEGG or MetaCyc, so a group may be only a fragment of its pathway.

- Crotonoyl-CoA + H+ + NADH → Butanoyl-CoA + NAD+ in the cytosol. Acyl-CoA dehydrogenase (butanoyl-CoA) (EC 1.3.99.2), encoded by WP_060393721.1.
- H+ + Trans-Hex-2-enoyl-CoA + NADH → Hexanoyl-CoA (n-C6:0CoA) + NAD+ in the cytosol. Acyl-CoA dehydrogenase (hexanoyl-CoA) (EC 1.3.1.44), encoded by WP_060393721.1.
- ATP + CoA + Tetradecanoate (n-C14:0) → AMP + Diphosphate + Tetradecanoyl-CoA (n-C14:0CoA) in the cytosol. Fatty acid  CoA ligase  tetradecanoate, encoded by WP_060394015.1.